PWY-8427 in an organism or community that the file does not name
Subsystem of Mada85 (Talon-Jost/SynCom), a genome-scale metabolic model of an organism or community that the file does not name. It holds 25 reactions and 9 genes.

reaction | equation | compartment | EC | gene rule | PMID
(3R)-3-Hydroxybutanoyl-[acyl-carrier-protein] hydro-lyase | (R)-3-Hydroxybutanoyl-[acyl-carrier protein] => H2O + But-2-enoyl-[acyl-carrier protein] | cytosol | 4.2.1.59, 4.2.1.58, 4.2.1.60, 4.2.1.61 | - | -
3-hydroxyacyl-[acyl-carrier-protein] dehydratase (n-C4:0) | (R)-3-Hydroxyacyl-[acyl-carrier protein] <=> H2O + But-2-enoyl-[acyl-carrier protein] | cytosol | 4.2.1.59, 4.2.1.58, 4.2.1.60, 4.2.1.61 | - | -
(3R)-3-Hydroxybutanoyl-[acyl-carrier-protein] hydro-lyase | D-3-Hydroxyhexanoyl-[acp] <=> H2O + (2E)-Hexenoyl-[acp] | cytosol | 2.3.1.86 | gnl_DSMZ_unitig_0_quiver_consensus_1211454_1209952 or gnl_DSMZ_unitig_0_quiver_consensus_1603439_1601883 or gnl_DSMZ_unitig_0_quiver_consensus_230616_232151 or gnl_DSMZ_unitig_0_quiver_consensus_2468407_2469864 or gnl_DSMZ_unitig_0_quiver_consensus_3286444_3284924 or gnl_DSMZ_unitig_0_quiver_consensus_3290006_3288423 or gnl_DSMZ_unitig_0_quiver_consensus_516676_518130 or gnl_DSMZ_unitig_0_quiver_consensus_912853_911351 | -
(3R)-3-Hydroxypalmitoyl-[acyl-carrier-protein] hydro-lyase | R-3-hydroxypalmitoyl-acyl-carrierprotein- <=> H2O + (2E)-Hexadecenoyl-[acp] | cytosol | 2.3.1.86 | gnl_DSMZ_unitig_0_quiver_consensus_1211454_1209952 or gnl_DSMZ_unitig_0_quiver_consensus_1603439_1601883 or gnl_DSMZ_unitig_0_quiver_consensus_230616_232151 or gnl_DSMZ_unitig_0_quiver_consensus_2468407_2469864 or gnl_DSMZ_unitig_0_quiver_consensus_3286444_3284924 or gnl_DSMZ_unitig_0_quiver_consensus_3290006_3288423 or gnl_DSMZ_unitig_0_quiver_consensus_516676_518130 or gnl_DSMZ_unitig_0_quiver_consensus_912853_911351 | -
(3R)-3-Hydroxybutanoyl-[acyl-carrier-protein] hydro-lyase | (R)-3-Hydroxyoctanoyl-[acyl-carrier protein] => H2O + (2E)-Octenoyl-[acp] | cytosol | 2.3.1.86 | gnl_DSMZ_unitig_0_quiver_consensus_1211454_1209952 or gnl_DSMZ_unitig_0_quiver_consensus_1603439_1601883 or gnl_DSMZ_unitig_0_quiver_consensus_230616_232151 or gnl_DSMZ_unitig_0_quiver_consensus_2468407_2469864 or gnl_DSMZ_unitig_0_quiver_consensus_3286444_3284924 or gnl_DSMZ_unitig_0_quiver_consensus_3290006_3288423 or gnl_DSMZ_unitig_0_quiver_consensus_516676_518130 or gnl_DSMZ_unitig_0_quiver_consensus_912853_911351 | -
(3R)-3-Hydroxypalmitoyl-[acyl-carrier-protein] hydro-lyase | HMA <=> H2O + (2E)-Tetradecenoyl-[acp] | cytosol | 2.3.1.86 | gnl_DSMZ_unitig_0_quiver_consensus_1211454_1209952 or gnl_DSMZ_unitig_0_quiver_consensus_1603439_1601883 or gnl_DSMZ_unitig_0_quiver_consensus_230616_232151 or gnl_DSMZ_unitig_0_quiver_consensus_2468407_2469864 or gnl_DSMZ_unitig_0_quiver_consensus_3286444_3284924 or gnl_DSMZ_unitig_0_quiver_consensus_3290006_3288423 or gnl_DSMZ_unitig_0_quiver_consensus_516676_518130 or gnl_DSMZ_unitig_0_quiver_consensus_912853_911351 | -
(3R)-3-Hydroxypalmitoyl-[acyl-carrier-protein]:NADP+ oxidoreductase | NADP + R-3-hydroxypalmitoyl-acyl-carrierprotein- <=> H+ + NADPH + 3-oxohexadecanoyl-acp | cytosol | 2.3.1.86 | gnl_DSMZ_unitig_0_quiver_consensus_1211454_1209952 or gnl_DSMZ_unitig_0_quiver_consensus_1603439_1601883 or gnl_DSMZ_unitig_0_quiver_consensus_230616_232151 or gnl_DSMZ_unitig_0_quiver_consensus_2468407_2469864 or gnl_DSMZ_unitig_0_quiver_consensus_3286444_3284924 or gnl_DSMZ_unitig_0_quiver_consensus_3290006_3288423 or gnl_DSMZ_unitig_0_quiver_consensus_511825_511067 or gnl_DSMZ_unitig_0_quiver_consensus_516676_518130 or gnl_DSMZ_unitig_0_quiver_consensus_912853_911351 | -
(3R)-3-Hydroxyhexanoyl-[acyl-carrier-protein]:NADP+ oxidoreductase | NADP + D-3-Hydroxyhexanoyl-[acp] <=> H+ + NADPH + 3-Oxohexanoyl-[acp] | cytosol | 2.3.1.86 | gnl_DSMZ_unitig_0_quiver_consensus_1211454_1209952 or gnl_DSMZ_unitig_0_quiver_consensus_1603439_1601883 or gnl_DSMZ_unitig_0_quiver_consensus_230616_232151 or gnl_DSMZ_unitig_0_quiver_consensus_2468407_2469864 or gnl_DSMZ_unitig_0_quiver_consensus_3286444_3284924 or gnl_DSMZ_unitig_0_quiver_consensus_3290006_3288423 or gnl_DSMZ_unitig_0_quiver_consensus_511825_511067 or gnl_DSMZ_unitig_0_quiver_consensus_516676_518130 or gnl_DSMZ_unitig_0_quiver_consensus_912853_911351 | -
(3R)-3-Hydroxydecanoyl-[acyl-carrier-protein]:NADP+ oxidoreductase | H+ + NADPH + 3-oxodecanoyl-acp => NADP + (R)-3-Hydroxydecanoyl-[acyl-carrier protein] | cytosol | 2.3.1.86 | gnl_DSMZ_unitig_0_quiver_consensus_1211454_1209952 or gnl_DSMZ_unitig_0_quiver_consensus_1603439_1601883 or gnl_DSMZ_unitig_0_quiver_consensus_230616_232151 or gnl_DSMZ_unitig_0_quiver_consensus_2468407_2469864 or gnl_DSMZ_unitig_0_quiver_consensus_3286444_3284924 or gnl_DSMZ_unitig_0_quiver_consensus_3290006_3288423 or gnl_DSMZ_unitig_0_quiver_consensus_511825_511067 or gnl_DSMZ_unitig_0_quiver_consensus_516676_518130 or gnl_DSMZ_unitig_0_quiver_consensus_912853_911351 | -
(3R)-3-Hydroxybutanoyl-[acyl-carrier-protein] hydro-lyase | (R)-3-Hydroxydecanoyl-[acyl-carrier protein] <=> H2O + (2E)-Decenoyl-[acp] | cytosol | 2.3.1.86 | gnl_DSMZ_unitig_0_quiver_consensus_1211454_1209952 or gnl_DSMZ_unitig_0_quiver_consensus_1603439_1601883 or gnl_DSMZ_unitig_0_quiver_consensus_230616_232151 or gnl_DSMZ_unitig_0_quiver_consensus_2468407_2469864 or gnl_DSMZ_unitig_0_quiver_consensus_3286444_3284924 or gnl_DSMZ_unitig_0_quiver_consensus_3290006_3288423 or gnl_DSMZ_unitig_0_quiver_consensus_516676_518130 or gnl_DSMZ_unitig_0_quiver_consensus_912853_911351 | -
(3R)-3-Hydroxybutanoyl-[acyl-carrier protein]:NADP+ oxidoreductase | NADP + (R)-3-Hydroxybutanoyl-[acyl-carrier protein] <=> H+ + NADPH + Acetoacetyl-ACP | cytosol | 2.3.1.86 | gnl_DSMZ_unitig_0_quiver_consensus_1211454_1209952 or gnl_DSMZ_unitig_0_quiver_consensus_1603439_1601883 or gnl_DSMZ_unitig_0_quiver_consensus_230616_232151 or gnl_DSMZ_unitig_0_quiver_consensus_2468407_2469864 or gnl_DSMZ_unitig_0_quiver_consensus_3286444_3284924 or gnl_DSMZ_unitig_0_quiver_consensus_3290006_3288423 or gnl_DSMZ_unitig_0_quiver_consensus_511825_511067 or gnl_DSMZ_unitig_0_quiver_consensus_516676_518130 or gnl_DSMZ_unitig_0_quiver_consensus_912853_911351 | -
(3R)-3-Hydroxydodecanoyl-[acyl-carrier-protein]:NADP+ oxidoreductase | NADP + D-3-Hydroxydodecanoyl-[acp] <=> H+ + NADPH + 3-oxododecanoyl-acp | cytosol | 2.3.1.86 | gnl_DSMZ_unitig_0_quiver_consensus_1211454_1209952 or gnl_DSMZ_unitig_0_quiver_consensus_1603439_1601883 or gnl_DSMZ_unitig_0_quiver_consensus_230616_232151 or gnl_DSMZ_unitig_0_quiver_consensus_2468407_2469864 or gnl_DSMZ_unitig_0_quiver_consensus_3286444_3284924 or gnl_DSMZ_unitig_0_quiver_consensus_3290006_3288423 or gnl_DSMZ_unitig_0_quiver_consensus_511825_511067 or gnl_DSMZ_unitig_0_quiver_consensus_516676_518130 or gnl_DSMZ_unitig_0_quiver_consensus_912853_911351 | -
(3R)-3-Hydroxyoctanoyl-[acyl-carrier-protein]:NADP+ oxidoreductase | NADP + (R)-3-Hydroxyoctanoyl-[acyl-carrier protein] <=> H+ + NADPH + 3-oxooctanoyl-acp | cytosol | 2.3.1.86 | gnl_DSMZ_unitig_0_quiver_consensus_1211454_1209952 or gnl_DSMZ_unitig_0_quiver_consensus_1603439_1601883 or gnl_DSMZ_unitig_0_quiver_consensus_230616_232151 or gnl_DSMZ_unitig_0_quiver_consensus_2468407_2469864 or gnl_DSMZ_unitig_0_quiver_consensus_3286444_3284924 or gnl_DSMZ_unitig_0_quiver_consensus_3290006_3288423 or gnl_DSMZ_unitig_0_quiver_consensus_511825_511067 or gnl_DSMZ_unitig_0_quiver_consensus_516676_518130 or gnl_DSMZ_unitig_0_quiver_consensus_912853_911351 | -
(3R)-3-Hydroxytetradecanoyl-[acyl-carrier-protein]:NADP+ oxidoreductase | NADP + HMA <=> H+ + NADPH + 3-oxotetradecanoyl-acp | cytosol | 2.3.1.86 | gnl_DSMZ_unitig_0_quiver_consensus_1211454_1209952 or gnl_DSMZ_unitig_0_quiver_consensus_1603439_1601883 or gnl_DSMZ_unitig_0_quiver_consensus_230616_232151 or gnl_DSMZ_unitig_0_quiver_consensus_2468407_2469864 or gnl_DSMZ_unitig_0_quiver_consensus_3286444_3284924 or gnl_DSMZ_unitig_0_quiver_consensus_3290006_3288423 or gnl_DSMZ_unitig_0_quiver_consensus_511825_511067 or gnl_DSMZ_unitig_0_quiver_consensus_516676_518130 or gnl_DSMZ_unitig_0_quiver_consensus_912853_911351 | -
(3R)-3-Hydroxypalmitoyl-[acyl-carrier protein] hydro-lyase | R-3-hydroxypalmitoyl-acyl-carrierprotein- <=> H2O + 2-Hexadecenoyl-[acyl-carrier protein] | cytosol | 4.2.1.59, 4.2.1.58, 4.2.1.60, 4.2.1.61 | - | -
3-oxoacyl-[acyl-carrier-protein] reductase (n-C12:1) | H+ + NADPH + 3-oxo-cis-dodec-5-enoyl-[acyl-carrier protein] <=> NADP + (R)-3-hydroxy-cis-dodec-5-enoyl-[acyl-carrier protein] | cytosol | 1.1.1.100 | gnl_DSMZ_unitig_0_quiver_consensus_511825_511067 | -
3-hydroxyacyl-[acyl-carrier-protein] dehydratase (n-C12:1) | (R)-3-hydroxy-cis-dodec-5-enoyl-[acyl-carrier protein] => H2O + trans-3-cis-5-dodecenoyl-[acyl-carrier protein] | cytosol | 4.2.1.59, 4.2.1.58, 4.2.1.60, 4.2.1.61 | - | -
3-oxoacyl-[acyl-carrier-protein] reductase (n-C14:1) | H+ + NADPH + 3-oxo-cis-myristol-7-eoyl-[acyl-carrier protein] <=> NADP + (R)-3-hydroxy-cis-myristol-7-eoyl-[acyl-carrier protein] | cytosol | 1.1.1.100 | gnl_DSMZ_unitig_0_quiver_consensus_511825_511067 | -
3-hydroxyacyl-[acyl-carrier-protein] dehydratase (n-C14:1) | (R)-3-hydroxy-cis-myristol-7-eoyl-[acyl-carrier protein] => H2O + trans-3-cis-7-myristoleoyl-[acyl-carrier protein] | cytosol | 4.2.1.59, 4.2.1.58, 4.2.1.60, 4.2.1.61 | - | -
3-oxoacyl-[acyl-carrier-protein] reductase (n-C16:1) | H+ + NADPH + 3-oxo-cis-palm-9-eoyl-[acyl-carrier protein] <=> NADP + (R)-3-hydroxy-cis-palm-9-eoyl-[acyl-carrier protein] | cytosol | 1.1.1.100 | gnl_DSMZ_unitig_0_quiver_consensus_511825_511067 | -
3-hydroxyacyl-[acyl-carrier-protein] dehydratase (n-C16:1) | (R)-3-hydroxy-cis-palm-9-eoyl-[acyl-carrier protein] => H2O + trans-3-cis-9-palmitoleoyl-[acyl-carrier protein] | cytosol | 4.2.1.59, 4.2.1.58, 4.2.1.60, 4.2.1.61 | - | -
3-oxoacyl-[acyl-carrier-protein] reductase (n-C18:0) | H+ + NADPH + 3-Oxooctadecanoyl-[acyl-carrier protein] <=> NADP + R-3-Hydroxyoctadecanoyl-acyl-carrierprotein- | cytosol | 1.1.1.100 | gnl_DSMZ_unitig_0_quiver_consensus_511825_511067 | -
3-hydroxyacyl-[acyl-carrier-protein] dehydratase (n-C18:0) | R-3-Hydroxyoctadecanoyl-acyl-carrierprotein- => H2O + trans-octadec-2-enoyl-[acyl-carrier protein] | cytosol | 4.2.1.59, 4.2.1.58, 4.2.1.60, 4.2.1.61 | - | -
3-oxoacyl-[acyl-carrier-protein] reductase (n-C18:1) | H+ + NADPH + 3-oxo-cis-vacc-11-enoyl-[acyl-carrier protein] <=> NADP + (R)-3-hydroxy-cis-vacc-11-enoyl-[acyl-carrier protein] | cytosol | 1.1.1.100 | gnl_DSMZ_unitig_0_quiver_consensus_511825_511067 | -
3-hydroxyacyl-[acyl-carrier-protein] dehydratase (n-C18:1) | (R)-3-hydroxy-cis-vacc-11-enoyl-[acyl-carrier protein] => H2O + trans-3-cis-11-vacceoyl-[acyl-carrier protein] | cytosol | 4.2.1.59, 4.2.1.58, 4.2.1.60, 4.2.1.61 | - | -

Genes: gnl_DSMZ_unitig_0_quiver_consensus_1211454_1209952, gnl_DSMZ_unitig_0_quiver_consensus_1603439_1601883, gnl_DSMZ_unitig_0_quiver_consensus_230616_232151, gnl_DSMZ_unitig_0_quiver_consensus_2468407_2469864, gnl_DSMZ_unitig_0_quiver_consensus_3286444_3284924, gnl_DSMZ_unitig_0_quiver_consensus_3290006_3288423, gnl_DSMZ_unitig_0_quiver_consensus_516676_518130, gnl_DSMZ_unitig_0_quiver_consensus_912853_911351, gnl_DSMZ_unitig_0_quiver_consensus_511825_511067